Reactions with no subsystem in Salmonella enterica subsp. arizonae serovar 62:z4,z23:- str. RSK2980 (part 3 of 6)
Subsystem of Path2Models BMID000000141069, a genome-scale metabolic model of Salmonella enterica subsp. arizonae serovar 62:z4,z23:- str. RSK2980. It holds 889 reactions and 576 genes.

287. diphosphate phosphohydrolase, EC 3.6.1.1
   H(+) + 2 phosphate ⇌ diphosphate(3-) + H2O  (intracellular)
   Genes: MetaCyc_GH9O_5544_MONOMER

288. MNXR20434_i, EC 2.7.7.42
   ATP + a glutamine synthase ⇌ diphosphate(3-) + adenylyl-glutamine synthase  (intracellular)
   Genes: MetaCyc_GH9O_3986_MONOMER

289. MNXR62077_i, EC 6.2.1.17
   diphosphate(3-) + AMP + propanoyl-CoA ⇌ CoA + ATP + propionate  (intracellular)
   Genes: MetaCyc_GH9O_3218_MONOMER

290. MNXR63654_i
   H(+) + CoA + ATP + NADPH + 3-hydroxypropanoate ⇌ diphosphate(3-) + AMP + H2O + NADP(+) + propanoyl-CoA  (intracellular)
   Genes: MetaCyc_GH9O_3218_MONOMER

291. MNXR63834_i, EC 2.3.1.176
   CoA + 3α,7α-dihydroxy-24-oxo-5β-cholestanoyl CoA ⇌ chenodeoxycholoyl-CoA + propanoyl-CoA  (intracellular)
   Genes: MetaCyc_GH9O_576_MONOMER or MetaCyc_GH9O_4928_MONOMER

292. MNXR61505_i, EC 2.3.1.176
   CoA + 3alpha,7alpha,12alpha-trihydroxy-24-oxo-5beta-cholestan-26-oyl-CoA(4-) ⇌ choloyl-CoA + propanoyl-CoA  (intracellular)
   Genes: MetaCyc_GH9O_576_MONOMER or MetaCyc_GH9O_4928_MONOMER

293. MNXR62082_i, EC 2.3.1.-
   phosphate + propanoyl-CoA ⇌ CoA + propanoyl phosphate  (intracellular)
   Genes: MetaCyc_GH9O_1055_MONOMER

294. MNXR61478_i, EC 2.3.3.5
   H2O + oxaloacetate + propanoyl-CoA ⇌ H(+) + CoA + (2S,3S)-2-methylcitrate(3-)  (intracellular)
   Genes: MetaCyc_GH9O_3220_MONOMER

295. MNXR34061_i, EC 4.2.1.117
   H2O + trans-2-methylaconitate ⇌ (2S,3S)-2-methylcitrate(3-)  (intracellular)
   Genes: MetaCyc_GH9O_3219_MONOMER

296. MNXR33677_i, EC 4.2.1.79
   (Z)-but-2-ene-1,2,3-tricarboxylate + H2O ⇌ (2S,3S)-2-methylcitrate(3-)  (intracellular)
   Genes: MetaCyc_GH9O_3219_MONOMER

297. MNXR63690_i, EC 1.3.1.84
   H(+) + NADPH + acryloyl-CoA(4-) ⇌ NADP(+) + propanoyl-CoA  (intracellular)
   Genes: MetaCyc_GH9O_3218_MONOMER

298. MNXR61996_i, EC 2.3.1.-
   formate + propanoyl-CoA ⇌ CoA + 2-oxobutanoate  (intracellular)
   Genes: MetaCyc_GH9O_4034_MONOMER

299. MNXR62625_i, EC 2.3.1.9
   CoA + β-ketovaleryl-CoA ⇌ acetyl-CoA(4-) + propanoyl-CoA  (intracellular)
   Genes: MetaCyc_GH9O_3749_MONOMER

300. MNXR62028_i, EC 2.3.1.9
   CoA + 2-methylacetoacetyl-CoA(4-) ⇌ acetyl-CoA(4-) + propanoyl-CoA  (intracellular)
   Genes: MetaCyc_GH9O_3749_MONOMER

301. MNXR62675_i, EC 1.2.1.-
   H(+) + NADH(2-) + propanoyl-CoA ⇌ CoA + NAD(+) + propanal  (intracellular)
   Genes: MetaCyc_GH9O_1051_MONOMER

302. MNXR22689_i, EC 1.1.1.1
   H(+) + NADH(2-) + 3-indoleglycolaldehyde ⇌ NAD(+) + indole-3-glycol  (intracellular)
   Genes: MetaCyc_GH9O_1491_MONOMER or MetaCyc_GH9O_1728_MONOMER or MetaCyc_GH9O_2684_MONOMER

303. (S)-3-methyl-2-oxopentanoate:NAD+ 2-oxidoreductase (CoA-methylbutanoylating), EC 1.2.1.-, 1.2.1.25
   CoA + (S)-3-methyl-2-oxovalerate + NAD(+) ⇌ NADH(2-) + CO(2) + 2-methylbutanoyl-CoA  (intracellular)
   Genes: MetaCyc_GH9O_191_MONOMER

304. MNXR37192_i, EC 2.3.1.168
   2-methylbutanoyl-CoA + an [apo BCAA dehydrogenase E2 protein] N6-dihydrolipoyl-L-lysine ⇌ [lipoamide acyltransferase] N6-S-[2-methylbutanoyl]dihydrolipoyl-L-lysine + CoA  (intracellular)

305. MNXR20554_i, EC 1.2.4.4
   (S)-3-methyl-2-oxovalerate + an [apo BCAA dehydrogenase E2 protein] N6-lipoyl-L-lysine ⇌ [lipoamide acyltransferase] N6-S-[2-methylbutanoyl]dihydrolipoyl-L-lysine + CO(2)  (intracellular)

306. MNXR62335_i, EC 1.1.5.6
   H(+) + an electron-transfer-related quinone + formate ⇌ CO(2) + an electron-transfer-related quinol  (intracellular)
   Genes: MetaCyc_GH9O_1727_MONOMER

307. MNXR49244_i, EC 1.1.5.-
   pyruvate + an electron-transfer-related quinol ⇌ an electron-transfer-related quinone + (R)-lactate  (intracellular)
   Genes: MetaCyc_GH9O_850_MONOMER or MetaCyc_GH9O_1622_MONOMER

308. MNXR49238_i, EC 1.4.5.-
   NH4(+) + pyruvate + an electron-transfer-related quinol ⇌ D-alanine zwitterion + H2O + an electron-transfer-related quinone  (intracellular)

309. MNXR62325_i, EC 1.4.5.1
   H2O + an electron-transfer-related quinone + a D-amino acid ⇌ NH4(+) + a 2-oxocarboxylate + an electron-transfer-related quinol  (intracellular)
   Genes: MetaCyc_GH9O_1414_MONOMER

310. MNXR49865_i, EC 1.1.5.3
   glycerone phosphate + an electron-transfer-related quinol ⇌ an electron-transfer-related quinone + sn-glycerol 3-phosphate(2-)  (intracellular)
   Genes: MetaCyc_GH9O_696_MONOMER or MetaCyc_GH9O_697_MONOMER or MetaCyc_GH9O_698_MONOMER or MetaCyc_GH9O_4370_MONOMER

311. MNXR62064_i, EC 2.7.8.20
   an MDO-6-(glycerophospho)-D-glucose + 1,2-diacyl-sn-glycerol ⇌ an MDO-O-glucose + sn-glycerol 3-phosphate(2-)  (intracellular)
   Genes: MetaCyc_GH9O_5703_MONOMER

312. RXN-13805
   hexadecanedioyl-CoA: C37H60N7O19P3S + sn-glycerol 3-phosphate(2-) ⇌ CoA + 1-C16:0-DCA-2-LPA: C19H35O9P  (intracellular)
   Genes: MetaCyc_GH9O_3992_MONOMER or MetaCyc_GH9O_5207_MONOMER

313. MNXR55516_i, EC 1.1.5.3, 1.1.99.5
   Ubiquinone-8 + sn-glycerol 3-phosphate(2-) ⇌ ubiquinol-8 + glycerone phosphate  (intracellular)
   Genes: MetaCyc_GH9O_696_MONOMER or MetaCyc_GH9O_697_MONOMER or MetaCyc_GH9O_698_MONOMER or MetaCyc_GH9O_4370_MONOMER

314. acyl-ACP:sn-glycerol-3-phosphate 1-O-acyltransferase, EC 2.3.1.15
   sn-glycerol 3-phosphate(2-) + acyl-[acyl-carrier protein] ⇌ 1-acyl-sn-glycerol 3-phosphate + holo-[acyl-carrier protein]  (intracellular)
   Genes: MetaCyc_GH9O_3992_MONOMER or MetaCyc_GH9O_5207_MONOMER

315. acyl-ACP:1-acyl-sn-glycerol-3-phosphate 2-O-acyltransferase, EC 2.3.1.51
   a 1,2-diacylglycerol-3-phosphate + holo-[acyl-carrier protein] ⇌ 1-acyl-sn-glycerol 3-phosphate + acyl-[acyl-carrier protein]  (intracellular)

316. RXN-13835
   acyl-[acyl-carrier protein] + a reduced flavodoxin + dioxygen ⇌ a 7-hydroxy-long-chain acyl-[acp]: + an oxidized flavodoxin + H2O  (intracellular)

317. MNXR24365_i
   H2O + dATP + an oxidized flavodoxin ⇌ ATP + a reduced flavodoxin  (intracellular)

318. MNXR24366_i
   H2O + dGTP(3-) + an oxidized flavodoxin ⇌ a reduced flavodoxin + GTP  (intracellular)

319. MNXR62120_i
   H2O + 2'-deoxyribonucleoside triphosphate + an oxidized flavodoxin ⇌ a reduced flavodoxin + ribonucleoside triphosphate  (intracellular)
   Genes: MetaCyc_GH9O_5592_MONOMER

320. RXN-13837
   7-oxoheptanoyl-[acyl-carrier-protein]: + an oxidized flavodoxin + H2O ⇌ a pimelyl-[acp] + a reduced flavodoxin + H(+)  (intracellular)

321. RXN-13834
   acyl-[acyl-carrier protein] + 2 a reduced flavodoxin + 3 dioxygen ⇌ a pimelyl-[acp] + an n-alkanal + 2 an oxidized flavodoxin + 3 H2O + H(+)  (intracellular)

322. RXN-13991
   a 7,8-dihydroxy-long-chain acyl-[acp]: + dioxygen + a reduced flavodoxin ⇌ 7-oxoheptanoyl-[acyl-carrier-protein]: + an n-alkanal + 2 H2O + an oxidized flavodoxin  (intracellular)

323. RXN-13836
   a 7-hydroxy-long-chain acyl-[acp]: + a reduced flavodoxin + dioxygen ⇌ a 7,8-dihydroxy-long-chain acyl-[acp]: + an oxidized flavodoxin + H2O  (intracellular)

324. MNXR24363_i
   H2O + dCTP(3-) + an oxidized flavodoxin ⇌ a reduced flavodoxin + CTP(3-)  (intracellular)

325. MNXR24364_i
   H2O + an oxidized flavodoxin + dUTP(3-) ⇌ UTP (3-) + a reduced flavodoxin  (intracellular)

326. MNXR24870_i, EC 2.7.7.59
   diphosphate(3-) + a uridylylated PII protein ⇌ a PII protein + UTP (3-)  (intracellular)
   Genes: MetaCyc_GH9O_272_MONOMER

327. MNXR14429_i, EC 3.1.3.2, 3.6.1.29, 3.6.1.5
   H(+) + 2 H(+) + UMP(2-) + 2 phosphate ⇌ UTP (3-) + 2 H2O  (intracellular)

328. MNXR9881_i, EC 3.6.1.5
   2 H2O + CTP(3-) ⇌ H(+) + 2 H(+) + CMP + 2 phosphate  (intracellular)

329. MNXR14612_i, EC 2.7.7.48, 2.7.7.6
   diphosphate(3-) + RNA ⇌ RNA + ribonucleoside triphosphate  (intracellular)
   Genes: MetaCyc_GH9O_4246_MONOMER or MetaCyc_GH9O_5131_MONOMER or MetaCyc_GH9O_5132_MONOMER

330. MNXR17217_i, EC 2.7.7.56, 2.7.7.8
   RNA + ribonucleoside diphosphate ⇌ RNA + phosphate  (intracellular)
   Genes: MetaCyc_GH9O_4083_MONOMER or MetaCyc_GH9O_3989_MONOMER

331. MNXR61660_i, EC 3.1.27.1, 3.1.27.5
   RNA + H2O ⇌ a 3' phosphooligonucleotide + nucleoside 3'-phosphate  (intracellular)
   Genes: MetaCyc_GH9O_666_MONOMER or MetaCyc_GH9O_1884_MONOMER or MetaCyc_GH9O_2936_MONOMER or MetaCyc_GH9O_4188_MONOMER

332. 3'-Ribonucleotide phosphohydrolase, EC 3.1.3.31, 3.1.3.6
   H2O + nucleoside 3'-phosphate ⇌ ribonucleoside + phosphate  (intracellular)
   Genes: MetaCyc_GH9O_5530_MONOMER

333. Nucleotide phosphohydrolase, EC 3.1.3.31
   H2O + a nucleotide ⇌ ribonucleoside + phosphate  (intracellular)
   Genes: MetaCyc_GH9O_5725_MONOMER

334. 5'-ribonucleotide phosphohydrolase, EC 3.1.3.31, 3.1.3.5
   H2O + a nucleoside monophosphate ⇌ ribonucleoside + phosphate  (intracellular)
   Genes: MetaCyc_GH9O_2858_MONOMER or MetaCyc_GH9O_3066_MONOMER

335. Nucleoside-2',3'-cyclic-phosphate 3'-nucleotidohydrolase, EC 3.1.4.16
   H2O + a nucleoside 2',3'-cyclic phosphate ⇌ H(+) + nucleoside 3'-phosphate  (intracellular)
   Genes: MetaCyc_GH9O_3989_MONOMER or MetaCyc_GH9O_5530_MONOMER

336. MNXR36946_i, EC 3.6.1.19
   H2O + ribonucleoside triphosphate ⇌ H(+) + diphosphate(3-) + a nucleoside monophosphate  (intracellular)
   Genes: MetaCyc_GH9O_170_MONOMER or MetaCyc_GH9O_3658_MONOMER

337. MNXR61637_i, EC 3.1.11.6
   H2O + single-stranded DNA ⇌ a single-stranded oligodeoxyribonucleotide + a nucleoside monophosphate  (intracellular)
   Genes: MetaCyc_GH9O_431_MONOMER or MetaCyc_GH9O_3152_MONOMER

338. MNXR36846_i, EC 3.1.11.2
   DNA ⇌ DNA + a nucleoside monophosphate  (intracellular)
   Genes: MetaCyc_GH9O_2039_MONOMER

339. MNXR61670_i, EC 3.1.4.1
   H2O + oligonucleotide ⇌ a nucleoside monophosphate + oligonucleotide  (intracellular)
   Genes: MetaCyc_GH9O_966_MONOMER

340. MNXR61634_i, EC 3.1.11.1
   H2O + DNA ⇌ DNA + a nucleoside monophosphate  (intracellular)
   Genes: MetaCyc_GH9O_966_MONOMER

341. MNXR37998_i, EC 3.1.13.1
   a tRNA precursor with a 5' extension and a long 3' trailer ⇌ a tRNA precursor with a 5' extension and a short 3' extension + a nucleoside monophosphate  (intracellular)
   Genes: MetaCyc_GH9O_666_MONOMER or MetaCyc_GH9O_1550_MONOMER or MetaCyc_GH9O_1884_MONOMER or MetaCyc_GH9O_4188_MONOMER

342. MNXR24313_i, EC 3.1.26.12
   a polycistronic tRNA precursor ⇌ a tRNA precursor with a 5' extension and a short 3' extension + a polycistronic tRNA precursor  (intracellular)
   Genes: MetaCyc_GH9O_666_MONOMER or MetaCyc_GH9O_1884_MONOMER or MetaCyc_GH9O_2337_MONOMER or MetaCyc_GH9O_4188_MONOMER

343. MNXR24306_i, EC 3.1.26.12
   a polycistronic tRNA precursor ⇌ a polycistronic tRNA precursor + a tRNA precursor with a 5' extension and a long 3' trailer  (intracellular)
   Genes: MetaCyc_GH9O_666_MONOMER or MetaCyc_GH9O_1884_MONOMER or MetaCyc_GH9O_2337_MONOMER or MetaCyc_GH9O_4188_MONOMER

344. MNXR36848_i, EC 3.1.13.1
   a nucleoside monophosphate ⇌ RNase II degradation substrate mRNA  (intracellular)
   Genes: MetaCyc_GH9O_666_MONOMER or MetaCyc_GH9O_1550_MONOMER or MetaCyc_GH9O_1884_MONOMER or MetaCyc_GH9O_4188_MONOMER

345. MNXR61738_i, EC 3.2.2.21
   DNA + an alkylated nucleobase ⇌ an alkylated DNA + H2O  (intracellular)
   Genes: MetaCyc_GH9O_900_MONOMER

346. GTP:GTP guanylyltransferase, EC 2.7.7.65
   2 diphosphate(3-) + c-di-GMP(2-) ⇌ 2 GTP  (intracellular)
   Genes: MetaCyc_GH9O_3198_MONOMER

347. MNXR63935_i, EC 2.5.1.75
   Dimethylallyl diphosphate + polynucleotide ⇌ diphosphate(3-) + a tRNA containing N6-dimethylallyladenosine  (intracellular)
   Genes: MetaCyc_GH9O_5482_MONOMER

348. MNXR62670_i, EC 6.2.1.3
   2 H(+) + 3-oxocholest-4-en-26-oate + CoA + ATP ⇌ diphosphate(3-) + AMP + 3-oxocholest-4-en-26-oyl-CoA  (intracellular)
   Genes: MetaCyc_GH9O_1395_MONOMER

349. MNXR22341_i, EC 6.2.1.3
   diphosphate(3-) + AMP + 3-[(3aS,4S,7aS)-7a-methyl-1,5-dioxo-octahydro-1H-inden-4-yl]propanoyl-CoA ⇌ CoA + ATP + 9,17-dioxo-1,2,3,4,10,19-hexanorandrostan-5-oate  (intracellular)
   Genes: MetaCyc_GH9O_1395_MONOMER

350. RXN66-484
   pristanate + CoA + ATP ⇌ pristanoyl-CoA + diphosphate(3-) + AMP  (intracellular)
   Genes: MetaCyc_GH9O_1395_MONOMER

351. RXN66-480
   phytenate: C20H37O2 + ATP + CoA ⇌ phytenoyl-CoA: C41H68N7O17P3S + AMP + diphosphate(3-)  (intracellular)
   Genes: MetaCyc_GH9O_1395_MONOMER

352. MNXR64149_i, EC 6.2.1.-
   diphosphate(3-) + AMP + a straight chain 2,3,4-saturated fatty acyl CoA ⇌ CoA + ATP + a straight chain 2,3,4-saturated fatty acid  (intracellular)
   Genes: MetaCyc_GH9O_1395_MONOMER

353. MNXR2010_i, EC 6.2.1.3
   diphosphate(3-) + AMP + oleoyl-CoA(4-) ⇌ CoA + ATP + oleate  (intracellular)
   Genes: MetaCyc_GH9O_1395_MONOMER

354. MNXR22988_i, EC 6.2.1.3
   diphosphate(3-) + AMP + acyl-CoA ⇌ CoA + ATP + oleate  (intracellular)
   Genes: MetaCyc_GH9O_1395_MONOMER

355. MNXR2041_i, EC 6.2.1.2, 6.2.1.3
   diphosphate(3-) + AMP + octanoyl-CoA(4-) ⇌ CoA + ATP + octanoate  (intracellular)
   Genes: MetaCyc_GH9O_1395_MONOMER

356. MNXR37668_i, EC 6.2.1.20
   ATP + octanoate + holo-[acyl-carrier protein] ⇌ diphosphate(3-) + AMP + an octanoyl-[acp]  (intracellular)
   Genes: MetaCyc_GH9O_3736_MONOMER

357. MNXR37882_i, EC 2.3.1.41
   CO(2) + a 3-oxo-decanoyl-[acp] + holo-[acyl-carrier protein] ⇌ an octanoyl-[acp] + a malonyl-[acp]  (intracellular)

358. MNXR63989_i, EC 2.3.1.181
   an octanoyl-[acp] + lipoylprotein ⇌ a [lipoyl-carrier protein] N6-octanoyl-L-lysine + holo-[acyl-carrier protein]  (intracellular)
   Genes: MetaCyc_GH9O_2911_MONOMER

359. MNXR63877_i
   ATP + octanoate + lipoylprotein ⇌ diphosphate(3-) + AMP + a [lipoyl-carrier protein] N6-octanoyl-L-lysine  (intracellular)

360. MNXR63990_i, EC 2.8.1.8
   2 5'-deoxyadenosine + 2 L-methionine zwitterion + a [lipoyl-carrier protein] N6-lipoyl-L-lysine ⇌ 2 S-adenosyl-L-methionine + a [lipoyl-carrier protein] N6-octanoyl-L-lysine + 2 hydrogen sulfide  (intracellular)
   Genes: MetaCyc_GH9O_2915_MONOMER

361. MNXR62408_i, EC 2.1.1.185
   H(+) + 2-O-methylguanosine2251 in 23S rRNA + S-adenosyl-L-homocysteine ⇌ guanosine2251 in 23S rRNA + S-adenosyl-L-methionine  (intracellular)
   Genes: MetaCyc_GH9O_5492_MONOMER

362. S-adenosyl-L-methionine:uroporphyrinogen-III C-methyltransferase, EC 2.1.1.107
   H(+) + S-adenosyl-L-homocysteine + precorrin-1(8-) ⇌ S-adenosyl-L-methionine + uroporphyrinogen III(8-)  (intracellular)
   Genes: MetaCyc_GH9O_4317_MONOMER or MetaCyc_GH9O_4874_MONOMER

363. MNXR6043_i, EC 2.1.1.107
   S-adenosyl-L-homocysteine + precorrin-2(7-) ⇌ S-adenosyl-L-methionine + precorrin-1(8-)  (intracellular)
   Genes: MetaCyc_GH9O_4874_MONOMER

364. MNXR5286_i, EC 2.1.1.107
   H(+) + 2 S-adenosyl-L-homocysteine + precorrin-2(7-) ⇌ 2 S-adenosyl-L-methionine + uroporphyrinogen III(8-)  (intracellular)
   Genes: MetaCyc_GH9O_4874_MONOMER

365. S-adenosyl-L-methionine:tRNA 5-methylaminomethyl-2-thiouridine methyltransferase, EC 2.1.1.61
   H(+) + S-adenosyl-L-homocysteine + tRNA containing 5-methylaminomethyl-2-thiouridylate ⇌ S-adenosyl-L-methionine + a tRNA containing 5-aminomethyl-2-thiouridine  (intracellular)
   Genes: MetaCyc_GH9O_589_MONOMER

366. MNXR57386_i, EC 2.1.1.171
   H(+) + N2-methylguanine966 in 16S rRNA + S-adenosyl-L-homocysteine ⇌ guanine966 in 16S rRNA + S-adenosyl-L-methionine  (intracellular)
   Genes: MetaCyc_GH9O_4426_MONOMER

367. MNXR24845_i, EC 2.1.1.33
   S-adenosyl-L-homocysteine + N7-methylguanine46 in tRNA ⇌ guanine46 in tRNA + S-adenosyl-L-methionine  (intracellular)
   Genes: MetaCyc_GH9O_3865_MONOMER

368. MNXR63937_i
   S-adenosyl-L-homocysteine + a protein containing methylthiolated aspartate ⇌ S-adenosyl-L-methionine + protein polypeptide chain  (intracellular)
   Genes: MetaCyc_GH9O_2642_MONOMER

369. MNXR61742_i, EC 3.4.11.15, 3.4.11.20, 3.4.11.21, 3.4.11.3, 3.4.11.6, 3.4.18.1, 3.4.21.-, 3.4.21.1, 3.4.21.10, 3.4.21.100, 3.4.21.102, 3.4.21.103, 3.4.21.106, 3.4.21.107, 3.4.21.108, 3.4.21.109, 3.4.21.112, 3.4.21.117, 3.4.21.118, 3.4.21.12, 3.4.21.19, 3.4.21.2, 3.4.21.20, 3.4.21.25, 3.4.21.26, 3.4.21.3, 3.4.21.34, 3.4.21.35, 3.4.21.36, 3.4.21.37, 3.4.21.39, 3.4.21.4, 3.4.21.48, 3.4.21.49, 3.4.21.50, 3.4.21.53, 3.4.21.57, 3.4.21.59, 3.4.21.61, 3.4.21.62, 3.4.21.63, 3.4.21.64, 3.4.21.65, 3.4.21.66, 3.4.21.67, 3.4.21.70, 3.4.21.71, 3.4.21.76, 3.4.21.78, 3.4.21.79, 3.4.21.80, 3.4.21.81, 3.4.21.82, 3.4.21.90, 3.4.21.91, 3.4.21.92, 3.4.21.93, 3.4.21.94, 3.4.21.96, 3.4.21.97, 3.4.21.99, 3.4.22.1, 3.4.22.10, 3.4.22.15, 3.4.22.16, 3.4.22.2, 3.4.22.25, 3.4.22.27, 3.4.22.3, 3.4.22.30, 3.4.22.31, 3.4.22.32, 3.4.22.33, 3.4.22.34, 3.4.22.35, 3.4.22.37, 3.4.22.38, 3.4.22.39, 3.4.22.41, 3.4.22.42, 3.4.22.43, 3.4.22.44, 3.4.22.46, 3.4.22.47, 3.4.22.48, 3.4.22.50, 3.4.22.51, 3.4.22.52, 3.4.22.6, 3.4.22.67, 3.4.22.7, 3.4.22.8, 3.4.23.1, 3.4.23.12, 3.4.23.16, 3.4.23.18, 3.4.23.19, 3.4.23.2, 3.4.23.20, 3.4.23.21, 3.4.23.22, 3.4.23.23, 3.4.23.24, 3.4.23.25, 3.4.23.26, 3.4.23.28, 3.4.23.29, 3.4.23.3, 3.4.23.30, 3.4.23.31, 3.4.23.32, 3.4.23.34, 3.4.23.40, 3.4.23.41, 3.4.23.42, 3.4.23.44, 3.4.23.47, 3.4.23.49, 3.4.23.5, 3.4.24.1, 3.4.24.11, 3.4.24.12, 3.4.24.15, 3.4.24.17, 3.4.24.18, 3.4.24.20, 3.4.24.21, 3.4.24.22, 3.4.24.23, 3.4.24.24, 3.4.24.25, 3.4.24.26, 3.4.24.27, 3.4.24.28, 3.4.24.29, 3.4.24.30, 3.4.24.31, 3.4.24.33, 3.4.24.34, 3.4.24.35, 3.4.24.36, 3.4.24.37, 3.4.24.38, 3.4.24.39, 3.4.24.40, 3.4.24.41, 3.4.24.42, 3.4.24.43, 3.4.24.44, 3.4.24.45, 3.4.24.46, 3.4.24.47, 3.4.24.48, 3.4.24.49, 3.4.24.50, 3.4.24.51, 3.4.24.52, 3.4.24.53, 3.4.24.54, 3.4.24.6, 3.4.24.60, 3.4.24.61, 3.4.24.62, 3.4.24.63, 3.4.24.65, 3.4.24.66, 3.4.24.67, 3.4.24.69, 3.4.24.72, 3.4.24.73, 3.4.24.74, 3.4.24.78, 3.4.24.81, 3.4.24.83, 3.4.24.85, 3.4.25.1, 5.3.4.1
   protein polypeptide chain ⇌ a peptide  (intracellular)
   Genes: MetaCyc_GH9O_4106_MONOMER or MetaCyc_GH9O_3119_MONOMER or MetaCyc_GH9O_396_MONOMER or MetaCyc_GH9O_4368_MONOMER or MetaCyc_GH9O_568_MONOMER or MetaCyc_GH9O_887_MONOMER or MetaCyc_GH9O_1288_MONOMER or MetaCyc_GH9O_1526_MONOMER or MetaCyc_GH9O_2045_MONOMER or MetaCyc_GH9O_4075_MONOMER or MetaCyc_GH9O_4186_MONOMER or MetaCyc_GH9O_2485_MONOMER

370. MNXR61756_i, EC 3.4.14.2, 3.4.14.4, 3.4.15.1, 3.4.15.4, 3.4.15.5
   H2O + oligopeptide ⇌ a peptide + dipeptide  (intracellular)
   Genes: MetaCyc_GH9O_1794_MONOMER

371. MNXR61746_i, EC 3.4.11.4
   H2O + tripeptide ⇌ an L-amino acid + dipeptide  (intracellular)
   Genes: MetaCyc_GH9O_2284_MONOMER

372. MNXR36926_i, EC 3.4.13.9
   L-proline + an L-amino acid ⇌ a dipeptide with proline at carboxy terminal + H2O  (intracellular)
   Genes: MetaCyc_GH9O_4930_MONOMER

373. MNXR37938_i, EC 3.4.19.-
   aspartate(1-) + an L-amino acid ⇌ β-aspartyl dipeptide + H2O  (intracellular)
   Genes: MetaCyc_GH9O_5666_MONOMER

374. MNXR61739_i, EC 3.4.11.1, 3.4.11.14, 3.4.11.16, 3.4.11.9, 3.4.16.5, 3.4.17.1, 3.4.17.18, 3.4.17.19
   H2O + a peptide ⇌ an L-amino acid + a peptide  (intracellular)
   Genes: MetaCyc_GH9O_5624_MONOMER or MetaCyc_GH9O_3801_MONOMER

375. MNXR61958_i, EC 2.3.2.2
   5-L-glutamyl amino acid + a peptide ⇌ a (5-L-glutamyl)-L-peptide + an L-amino acid  (intracellular)
   Genes: MetaCyc_GH9O_4401_MONOMER

376. MNXR61741_i, EC 3.4.11.-, 3.4.11.13, 3.4.11.22, 3.4.11.23
   H2O + protein polypeptide chain ⇌ an L-amino acid + a peptide  (intracellular)
   Genes: MetaCyc_GH9O_396_MONOMER

377. MNXR61806_i, EC 3.4.24.32, 3.5.1.28
   H2O + peptidoglycan ⇌ N-acetylmuramate + a peptide  (intracellular)
   Genes: MetaCyc_GH9O_502_MONOMER or MetaCyc_GH9O_3511_MONOMER or MetaCyc_GH9O_3713_MONOMER or MetaCyc_GH9O_5480_MONOMER

378. MNXR61783_i, EC 3.4.21.83, 3.4.24.16, 3.4.24.70
   oligopeptide ⇌ a peptide  (intracellular)
   Genes: MetaCyc_GH9O_4451_MONOMER or MetaCyc_GH9O_568_MONOMER or MetaCyc_GH9O_887_MONOMER or MetaCyc_GH9O_1288_MONOMER or MetaCyc_GH9O_1526_MONOMER or MetaCyc_GH9O_2045_MONOMER or MetaCyc_GH9O_4075_MONOMER or MetaCyc_GH9O_4186_MONOMER

379. MNXR61786_i, EC 3.4.21.89
   H2O + a peptide with a leader sequence ⇌ a leader sequence + a peptide  (intracellular)
   Genes: MetaCyc_GH9O_343_MONOMER

380. MNXR61744_i, EC 3.4.11.18
   H2O + a protein with N-terminal methionine ⇌ L-methionine zwitterion + a peptide  (intracellular)
   Genes: MetaCyc_GH9O_274_MONOMER

381. MNXR57577_i, EC 4.1.99.17
   3 H(+) + 5'-deoxyadenosine + formate + L-methionine zwitterion + 4-amino-2-methyl-5-phosphonatomethylpyrimidine(2-) + carbon monoxide ⇌ S-adenosyl-L-methionine + 5-amino-1-(5-phosphonato-D-ribosyl)imidazol-3-ium  (intracellular)
   Genes: MetaCyc_GH9O_5143_MONOMER

382. MNXR57392_i, EC 2.1.1.178
   H(+) + 5-methylcytosine1407 in 16S rRNA + S-adenosyl-L-homocysteine ⇌ cytosine1407 in 16S rRNA + S-adenosyl-L-methionine  (intracellular)
   Genes: MetaCyc_GH9O_1357_MONOMER

383. MNXR1632_i, EC 2.1.1.64
   H(+) + S-adenosyl-L-homocysteine + ubiquinol-8 ⇌ S-adenosyl-L-methionine + 3-demethylubiquinol-8  (intracellular)
   Genes: MetaCyc_GH9O_708_MONOMER

384. MNXR61903_i, EC 2.1.1.80
   S-adenosyl-L-methionine + peptidyl-glutamate ⇌ a protein-L-glutamate--O5-methyl-ester + S-adenosyl-L-homocysteine  (intracellular)
   Genes: MetaCyc_GH9O_1240_MONOMER

385. MNXR62022_i, EC 3.1.1.61
   methanol + peptidyl-glutamate ⇌ a protein-L-glutamate--O5-methyl-ester + H2O  (intracellular)
   Genes: MetaCyc_GH9O_1241_MONOMER

386. RXN-13826
   precorrin-7: C44H52N4O14 + S-adenosyl-L-methionine ⇌ precorrin-8X(7-) + S-adenosyl-L-homocysteine + 2 H(+)  (intracellular)

387. RXN-13824
   precorrin-6B + S-adenosyl-L-methionine ⇌ precorrin-7: C44H52N4O14 + S-adenosyl-L-homocysteine + CO(2) + 3 H(+)  (intracellular)

388. MNXR4115_i, EC 2.1.1.130
   H(+) + precorrin-3A(7-) + S-adenosyl-L-homocysteine ⇌ S-adenosyl-L-methionine + precorrin-2(7-)  (intracellular)

389. MNXR63613_i, EC 4.99.1.3
   4 H(+) + cobalt-precorrin-2 ⇌ precorrin-2(7-) + Co(2+)  (intracellular)
   Genes: MetaCyc_GH9O_1078_MONOMER

390. MNXR61936_i, EC 1.3.1.76
   2 H(+) + NADH(2-) + sirohydrochlorin ⇌ H(+) + precorrin-2(7-) + NAD(+)  (intracellular)
   Genes: MetaCyc_GH9O_4317_MONOMER

391. MNXR61443_i, EC 1.1.1.178
   H(+) + NADH(2-) + 2-methylacetoacetyl-CoA(4-) ⇌ 2-methyl-3-hydroxybutyryl-CoA + NAD(+)  (intracellular)

392. MNXR64201_i, EC 4.2.1.17
   H2O + 2-methylbut-2-enoyl-CoA ⇌ 2-methyl-3-hydroxybutyryl-CoA  (intracellular)

393. MNXR22890_i, EC 1.1.1.1
   H(+) + NADH(2-) + isobutyraldehyde ⇌ isobutanol + NAD(+)  (intracellular)
   Genes: MetaCyc_GH9O_1491_MONOMER or MetaCyc_GH9O_1728_MONOMER or MetaCyc_GH9O_2684_MONOMER

394. RXN0-7024
   (-)-ureidoglycolate + NAD(+) ⇌ oxalurate + NADH(2-) + H(+)  (intracellular)
   Genes: MetaCyc_GH9O_3029_MONOMER

395. MNXR22908_i, EC 1.1.1.1
   H(+) + NADH(2-) + 2-methylbutanal ⇌ 2-methylbutan-1-ol + NAD(+)  (intracellular)
   Genes: MetaCyc_GH9O_1491_MONOMER or MetaCyc_GH9O_1728_MONOMER or MetaCyc_GH9O_2684_MONOMER

396. MNXR64215_i, EC 1.1.1.-
   H2O + 2 NAD(+) + UDP-N-acetyl-alpha-D-mannosamine ⇌ 3 H(+) + 2 NADH(2-) + UDP-N-acetyl-beta-D-mannosaminouronate  (intracellular)
   Genes: MetaCyc_GH9O_4856_MONOMER

397. MNXR56888_i, EC 2.4.1.180
   H(+) + UDP + beta-D-ManNAcA-(1->4)-alpha-D-GlcNAc-1-diphospho-ditrans,octacis-undecaprenol ⇌ N-acetyl-D-glucosaminyldiphospho-ditrans,octacis-undecaprenol + UDP-N-acetyl-beta-D-mannosaminouronate  (intracellular)
   Genes: MetaCyc_GH9O_4864_MONOMER

398. UDP-N-acetyl-D-glucosamine:undecaprenyl-phosphate N-acetyl-D-glucosamine phosphotransferase, EC 2.7.8.33
   UDP-N-acetyl-alpha-D-glucosamine(2-) + ditrans,octacis-undecaprenyl phosphate ⇌ N-acetyl-D-glucosaminyldiphospho-ditrans,octacis-undecaprenol + UMP(2-)  (intracellular)
   Genes: MetaCyc_GH9O_4853_MONOMER

399. MNXR37391_i, EC 2.7.8.13
   ditrans,octacis-undecaprenyl phosphate + UDP-N-acetylmuramoyl-L-alanyl-γ-D-glutamyl-L-lysyl-D-alanine ⇌ N-acetylmuramoyl-L-alanyl-γ-D-glutamyl-L-lysyl- D-alanyl-diphosphoundecaprenol + UMP(2-)  (intracellular)
   Genes: MetaCyc_GH9O_158_MONOMER

400. MNXR62354_i, EC 2.4.1.227
   H(+) + N-acetylmuramoyl-L-alanyl-D-glutamyl-L-lysyl-D-alanine-diphosphoundecaprenyl-N-acetylglucosamine + UDP ⇌ N-acetylmuramoyl-L-alanyl-γ-D-glutamyl-L-lysyl- D-alanyl-diphosphoundecaprenol + UDP-N-acetyl-alpha-D-glucosamine(2-)  (intracellular)
   Genes: MetaCyc_GH9O_161_MONOMER

401. MNXR62270_i, EC 2.4.1.227
   H(+) + N-acetylglucosamine--N-acetylmuramyl-(pentapeptide) pyrophosphoryl-decaprenol + UDP ⇌ N-acetylmuramoyl-pentapeptide-diphospho-decaprenol + UDP-N-acetyl-alpha-D-glucosamine(2-)  (intracellular)
   Genes: MetaCyc_GH9O_161_MONOMER

402. MNXR62269_i, EC 2.7.8.-
   UDP-N-acetylmuramoyl-L-alanyl-D-glutamyl-6-carboxy-L-lysyl-D-alanyl-D-alanine + trans,octacis-decaprenyl phosphate ⇌ N-acetylmuramoyl-pentapeptide-diphospho-decaprenol + UMP(2-)  (intracellular)
   Genes: MetaCyc_GH9O_158_MONOMER

403. MNXR36198_i, EC 2.7.8.13
   UDP-N-acetylmuramoyl-L-alanyl-gamma-D-glutamyl-L-lysyl-D-alanyl-D-alanine(3-) + ditrans,octacis-undecaprenyl phosphate ⇌ undecaprenyldiphosphonato-N-acetylmuramoyl-L-alanyl-D-gamma-glutamyl-L-lysyl-D-alanyl-D-alanine + UMP(2-)  (intracellular)
   Genes: MetaCyc_GH9O_158_MONOMER

404. RXN-14025
   UMP(2-) + H2O ⇌ uridine + phosphate  (intracellular)
   Genes: MetaCyc_GH9O_3066_MONOMER

405. MNXR64216_i, EC 3.6.1.45
   H2O + UDP-sugar ⇌ 2 H(+) + alpha-D-hexose 1-phosphate(2-) + UMP(2-)  (intracellular)
   Genes: MetaCyc_GH9O_3066_MONOMER

406. MNXR38095_i, EC 2.3.1.129
   UDP-N-acetyl-alpha-D-glucosamine(2-) + an (3R)-3-hydroxymyristoyl-[acp] ⇌ UDP-3-O-[(3R)-3-hydroxytetradecanoyl]-N-acetyl-alpha-D-glucosamine + holo-[acyl-carrier protein]  (intracellular)
   Genes: MetaCyc_GH9O_291_MONOMER

407. MNXR37479_i
   intracellular S0 + holo-[acyl-carrier protein] ⇌ a perthiol + intracellular S0  (intracellular)

408. MNXR37480_i
   a DsrEFH complex + a perthiol ⇌ [DsrEFH complex] persulfide + holo-[acyl-carrier protein]  (intracellular)

409. MNXR21810_i
   a DsrEFH complex + [DsrC] persulfide ⇌ [DsrEFH complex] persulfide + a DsrC sulfur carrier protein  (intracellular)

410. MNXR21792_i
   a DsrC protein with an intramolecular disulfide bond ⇌ a DsrC sulfur carrier protein  (intracellular)

411. MNXR21790_i, EC 1.8.99.1
   3 H2O + [DsrC] persulfide ⇌ HSO(3)(-) + a DsrC sulfur carrier protein  (intracellular)
   Genes: MetaCyc_GH9O_3647_MONOMER or MetaCyc_GH9O_3648_MONOMER

412. MNXR23192_i
   H(+) + HSO(3)(-) ⇌ HSO(3)(-)  (intracellular)

413. MNXR21811_i, EC 1.8.99.1
   3 H2O + [DsrC] persulfide ⇌ HSO(3)(-) + a DsrC protein with an intramolecular disulfide bond  (intracellular)
   Genes: MetaCyc_GH9O_3647_MONOMER or MetaCyc_GH9O_3648_MONOMER

414. MNXR37478_i
   a DsrC protein with an intramolecular disulfide bond + hydrogen sulfide ⇌ [DsrC] persulfide  (intracellular)

415. MNXR37931_i
   a cis-Δ3-decenoyl-[acp] + a malonyl-[acp] ⇌ a 3-oxo-cis-Δ5-dodecenoyl-[acp] + CO(2) + holo-[acyl-carrier protein]  (intracellular)
   Genes: MetaCyc_GH9O_590_MONOMER

416. MNXR24130_i, EC 1.1.1.100
   H(+) + a 3-oxo-cis-Δ5-dodecenoyl-[acp] + NADPH ⇌ a 3R-hydroxy cis Δ5-dodecenoyl-[acp] + NADP(+)  (intracellular)
   Genes: MetaCyc_GH9O_2325_MONOMER

417. MNXR24131_i, EC 4.2.1.59
   a trans-Δ3-cis-Δ5-dodecenoyl-[acp] + H2O ⇌ a 3R-hydroxy cis Δ5-dodecenoyl-[acp]  (intracellular)

418. MNXR64024_i, EC 1.1.1.100
   H(+) + a cis,cis-delta5,23-3-oxo-C42:2-[acp] + NADPH ⇌ a cis,cis-delta5,23-3-hydroxyC42:2-[acp] + NADP(+)  (intracellular)
   Genes: MetaCyc_GH9O_2325_MONOMER

419. MNXR64017_i, EC 1.1.1.100
   H(+) + a cis,cis-delta15,33-3-oxo-C52:2-[acp] + NADPH ⇌ a cis,cis-delta15,33-3-hydroxy C52:2-[acp] + NADP(+)  (intracellular)
   Genes: MetaCyc_GH9O_2325_MONOMER

420. MNXR23932_i, EC 1.1.1.100
   H(+) + a 3-oxo-stearoyl-[acp] + NADPH ⇌ a (R)-3-hydroxystearoyl-[acp] + NADP(+)  (intracellular)
   Genes: MetaCyc_GH9O_2325_MONOMER